Fructose and mannose metabolism in Lactobacillus paracasei subsp paracasei Lpp122
Subsystem of AGORA2 Lactobacillus paracasei subsp paracasei Lpp122, a genome-scale metabolic model of Lactobacillus paracasei subsp paracasei Lpp122, version 2.01. It holds 18 reactions and 30 genes.
Reactions are grouped by the subsystem they have in other AGORA2 strains.

reaction | equation | compartment | EC | gene rule | PMID
ETLPT: ATP:erythritol 4-phosphotransferase | ATP + Erythritol ⇌ ADP + D-Erythritol 4-phosphate | cytoplasm | - | LPP122_RS11235 or WP_003662830.1 or LPP122_RS09705 or WP_003662599.1 | -
FK: Fucokinase | ATP + L-fucose → ADP + L-Fucose 1-phosphate + H+ | cytoplasm | 2.7.1.52 | WP_016383389.1 or LPP122_RS11225 or LPP122_RS11430 or WP_003565298.1 | -
M1PD: mannitol-1-phosphate 5-dehydrogenase | D-Mannitol 1-phosphate + NAD+ ⇌ D-Fructose 6-phosphate + H+ + NADH | cytoplasm | 1.1.1.17 | LPP122_RS02945 or WP_012492222.1 or WP_012492222.1 or LPP122_RS02945 | -
ADP1P: ADP:D-fructose-6-phosphate 1-phosphotransferase | ADP + D-Fructose 6-phosphate ⇌ AMP + D-Fructose 1,6-bisphosphate + H+ | cytoplasm | - | LPP122_RS01430 or WP_003563212.1 | -
ITPF6PT: ITP:D-fructose-6-phosphate 1-phosphotransferase | D-Fructose 6-phosphate + ITP(3-) ⇌ D-Fructose 1,6-bisphosphate + H+ + IDP(3-) | cytoplasm | - | LPP122_RS08065 | -
F6PE4PL: D-Fructose-6-phosphate D-erythrose-4-phosphate-lyase | D-Fructose 6-phosphate + phosphate → Acetyl phosphate + D-Erythrose 4-phosphate + H2O | cytoplasm | 4.1.2.22 | LPP122_RS07920 | -
MAN6PI: Mannose-6-Phosphate Isomerase | D-Mannose 6-phosphate ⇌ D-Fructose 6-phosphate | cytoplasm | 5.3.1.8 | LPP122_RS01685 or WP_012490883.1 | -
SBTPD: sorbitol-6-phosphate dehydrogenase | NAD+ + D-Sorbitol 6-phosphate ⇌ D-Fructose 6-phosphate + H+ + NADH | cytoplasm | 1.1.1.140 | WP_016377428.1 or WP_016377428.1 | -
r0191: UTP:D-Fructose-6-Phosphate 1-Phosphotransferase | D-Fructose 6-phosphate + UTP → D-Fructose 1,6-bisphosphate + H+ + UDP | cytoplasm | - | LPP122_RS08065 | -
MANA4: Alpha-galactosidase (EC 3.2.1.22) | H2O + mannotriose (beta-1,4) ⇌ D-Galactose + Melibiose | cytoplasm | 3.2.1.22 | WP_016383524.1 or WP_016377497.1 or LPP122_RS05025 or LPP122_RS08850 or LPP122_RS04705 | -
PMANM: Phosphomannomutase | D-Mannose 1-phosphate ⇌ D-Mannose 6-phosphate | cytoplasm | 5.4.2.8 | LPP122_RS06495 | -
RMPA: Rhamnulose-1-phosphate aldolase | L-Rhamnulose 1-phosphate ⇌ Dihydroxyacetone phosphate + (S)-lactaldehyde | cytoplasm | 4.1.2.19 | LPP122_RS07920 | -
FBA2: D-Fructose 1-Phosphate D-Glyceraldehyde-3-Phosphate-Lyase | D-Fructose 1-phosphate ⇌ Dihydroxyacetone phosphate + D-Glyceraldehyde | cytoplasm | 4.1.2.13 | LPP122_RS08305 or LPP122_RS01050 | -
SCALDOR: salicylaldehyde:NAD+ oxidoreductase | H2O + NAD+ + Salicylaldehyde ⇌ 2 H+ + NADH + Salicylic acid, o-Hydroxybenzoic acid | cytoplasm | - | LPP122_RS02425 or WP_003662178.1 | -
XYLI2: xylose isomerase | D-glucose ⇌ D-Fructose | cytoplasm | 5.3.1.5 | WP_003566494.1 or LPP122_RS03815 | -
HEX7: Hexokinase (D-Fructose:ATP) | ATP + D-Fructose → ADP + D-Fructose 6-phosphate + H+ | cytoplasm | 2.7.1.1, 2.7.1.4 | - | -
KHK: Ketohexokinase | ATP + D-Fructose → ADP + D-Fructose 1-phosphate + H+ | cytoplasm | 2.7.1.3 | LPP122_RS03490 | -
r0612: UTP:D-Tagatose 6-phosphate 1-phosphotransferase | D-Tagatose 6-phosphate + UTP ⇌ H+ + D-Tagatose 1,6-biphosphate + UDP | cytoplasm | - | LPP122_RS08065 | -